Taurine Metabolism in Saccharomyces cerevisiae S288C
Subsystem of OptFlux repository model iMM904, a genome-scale metabolic model of Saccharomyces cerevisiae S288C. It holds 1 reaction and 1 gene.

reaction | equation | compartment | EC | gene rule | PMID
TAUDO: Taurine dioxygenase | 2 Oxoglutarate + O2 + Taurine => Aminoacetaldehyde + CO2 + H + Sulfite + Succinate | cytosol | 1.14.11.17 | JLP1 | -